# Pentose and glucuronate interconversions - Neorhizobium sp. NCHU2750
KEGG pathway nen00040
Organism: Neorhizobium sp. NCHU2750 (Prokaryotes > Bacteria > Alphaproteobacteria > Neorhizobium)
The steps and any description are KEGG's general ones. This genome's genes are matched to them by orthology.
Class: Metabolism > Carbohydrate metabolism

Glucuronate degradation, glucuronate => pyruvate + glyceraldehyde-3P (module M00061, complete in this genome):
1) D-Glucuronate <=> D-Fructuronate (R01482, EC 5.3.1.12). Catalysed by glucuronate isomerase: uxaC (NCHU2750_32180).
2) D-Fructuronate <=> D-Mannonate. D-Mannonate + NAD+ <=> D-Fructuronate + NADH + H+ (R02454, EC 1.1.1.57). Catalysed by fructuronate reductase: uxuB (NCHU2750_32160), uxuB (NCHU2750_49580), uxuB (NCHU2750_47260).
3) D-Mannonate <=> 2-Dehydro-3-deoxy-D-gluconate. D-Mannonate <=> 2-Dehydro-3-deoxy-D-gluconate + H2O (R05606, EC 4.2.1.8). Catalysed by mannonate dehydratase: uxuA (NCHU2750_32150), uxuA (NCHU2750_49570).
4) 2-Dehydro-3-deoxy-D-gluconate <=> 2-Dehydro-3-deoxy-6-phospho-D-gluconate. ATP + 2-Dehydro-3-deoxy-D-gluconate <=> ADP + 2-Dehydro-3-deoxy-6-phospho-D-gluconate (R01541, EC 2.7.1.45). Catalysed by 2-dehydro-3-deoxygluconokinase: kdgK (NCHU2750_24290), kdgK (NCHU2750_31730), kdgK (NCHU2750_43070).
5) 2-Dehydro-3-deoxy-6-phospho-D-gluconate <=> Pyruvate + D-Glyceraldehyde 3-phosphate. 2-Dehydro-3-deoxy-6-phospho-D-gluconate <=> D-Glyceraldehyde 3-phosphate + Pyruvate (R05605, EC 4.1.2.14). Catalysed by 2-dehydro-3-deoxyphosphogluconate aldolase / (4S)-4-hydroxy-2-oxoglutarate aldolase: kdgA (NCHU2750_29140), kdgA (NCHU2750_41520).

Further reactions:
* UDP-glucose <=> UDP-glucuronate. UDP-glucose + H2O + 2 NAD+ <=> UDP-glucuronate + 2 NADH + 2 H+ (R00286, EC 1.1.1.22). Catalysed by UDPglucose 6-dehydrogenase: ugdH (NCHU2750_11670).
* Xylitol <=> D-Xylulose. Xylitol + NAD+ <=> D-Xylulose + NADH + H+ (R01896, EC 1.1.1.14, 1.1.1.9). Catalysed by L-iditol 2-dehydrogenase: NCHU2750_44610; D-xylulose reductase: NCHU2750_38160.
* D-Xylulose <=> D-Xylulose 5-phosphate. ATP + D-Xylulose <=> ADP + D-Xylulose 5-phosphate (R01639, EC 2.7.1.17). Catalysed by xylulokinase: xylB (NCHU2750_29380).
* D-Glucose 1-phosphate => UDP-glucose. UTP + D-Glucose 1-phosphate <=> Diphosphate + UDP-glucose (R00289, EC 2.7.7.9). Catalysed by UTP--glucose-1-phosphate uridylyltransferase: NCHU2750_27730, NCHU2750_30880.
* D-Galacturonate <=> D-Tagaturonate (R01983, EC 5.3.1.12). Catalysed by glucuronate isomerase: uxaC.
* D-Tagaturonate => D-Altronate. D-Altronate + NAD+ <=> D-Tagaturonate + NADH + H+ (R02555, EC 1.1.1.58). Catalysed by tagaturonate reductase: uxaB (NCHU2750_41630).
* L-Gulonate <=> D-Fructuronate. L-Gulonate + NAD+ <=> D-Fructuronate + NADH + H+ (R10848, EC 1.1.1.380). Catalysed by L-gulonate 5-dehydrogenase: rspB (NCHU2750_49590).
* L-Xylulose <=> L-Lyxose (R01906, EC 5.3.1.-). Catalysed by L-rhamnose isomerase / sugar isomerase: rhaA (NCHU2750_49910).
* D-Xylonate <=> 2-Dehydro-3-deoxy-D-xylonate. D-Xylonate <=> 2-Dehydro-3-deoxy-D-xylonate + H2O (R02429, EC 4.2.1.82). Catalysed by xylonate dehydratase: ilvD (NCHU2750_35750).
* 2,5-Dioxopentanoate => 2-Oxoglutarate. 2,5-Dioxopentanoate + NAD+ + H2O <=> 2-Oxoglutarate + NADH + H+ (R11768, EC 1.2.1.-). Catalysed by alpha-ketoglutaric semialdehyde dehydrogenase: NCHU2750_47570.
* D-Xylose <=> D-Xylulose (R01432, EC 5.3.1.5). Catalysed by xylose isomerase: xylA (NCHU2750_37800), xylA (NCHU2750_29370).
* 5-Dehydro-4-deoxy-D-glucuronate <=> (4S)-4,6-Dihydroxy-2,5-dioxohexanoate (R04383, EC 5.3.1.17). Catalysed by 4-deoxy-L-threo-5-hexosulose-uronate ketol-isomerase: kduI (NCHU2750_31700).
* 4-Deoxy-L-threo-hex-4-enopyranuronate <=> 5-Dehydro-4-deoxy-D-glucuronate (R13196, EC 4.2.99.25). Catalysed by unsaturated pyranuronate lyase: NCHU2750_32200.
* 2-Dehydro-3-deoxy-D-gluconate <=> (4S)-4,6-Dihydroxy-2,5-dioxohexanoate. 2-Dehydro-3-deoxy-D-gluconate + NAD+ <=> (4S)-4,6-Dihydroxy-2,5-dioxohexanoate + NADH + H+ (R01542, EC 1.1.1.127). Catalysed by 2-dehydro-3-deoxy-D-gluconate 5-dehydrogenase: kduD (NCHU2750_38730).
* D-Ribulose 5-phosphate <=> D-Xylulose 5-phosphate (R01529, EC 5.1.3.1). Catalysed by ribulose-phosphate 3-epimerase: rpe (NCHU2750_18550).
* D-Ribulose <=> D-Ribulose 5-phosphate. ATP + D-Ribulose <=> ADP + D-Ribulose 5-phosphate (R01526, EC 2.7.1.47). Catalysed by D-ribulokinase: NCHU2750_43940, NCHU2750_50830, NCHU2750_29640.
* L-Ribulose 5-phosphate <=> L-Xylulose 5-phosphate (R03244, EC 5.1.3.22). Catalysed by L-ribulose-5-phosphate 3-epimerase: NCHU2750_45460.
* Ribitol <=> D-Ribulose. Ribitol + NAD+ <=> D-Ribulose + NADH + H+ (R01895, EC 1.1.1.56). Catalysed by ribitol 2-dehydrogenase: NCHU2750_43930.

Modules complete in this genome:
* Glucuronate degradation, glucuronate => pyruvate + glyceraldehyde-3P (M00061)
